One subsystem of 1431450.3 (emmamglass/PATHGENN), a genome-scale metabolic model of Helicobacter pylori PMSS1: 35 reactions.
The model file names no subsystems; reactions are grouped by the subsystem or pathway that their identifiers have in BiGG, VMH, KEGG or MetaCyc, so a group may be only a fragment of its pathway.

- L-Tyrosine [extracellular] -> L-Tyrosine [cytosol]. L-tyrosine transport via diffusion (extracellular to periplasm), no gene assigned.
- L-Valine [extracellular] -> L-Valine [cytosol]. Trans-Rxnbwi-115362.Ce.Maizeexp.Val_Val, no gene assigned.
- Folate [extracellular] -> Folate [cytosol]. Folate Transport (Plasma Membrane), no gene assigned.
- L-Proline [extracellular] -> L-Proline [cytosol]. L-proline transport via diffusion (extracellular to periplasm), no gene assigned.
- Phosphate [extracellular] -> Phosphate [cytosol]. phosphate transport via diffusion (extracellular to periplasm), no gene assigned.
- Riboflavin [extracellular] -> Riboflavin [cytosol]. Riboflavin permease, no gene assigned.
- L-Histidine [extracellular] -> L-Histidine [cytosol]. L-histidine transport via diffusion (extracellular to periplasm), no gene assigned.
- Mn2+ [extracellular] -> Mn2+ [cytosol]. manganese transport in via permease (no H+), no gene assigned.
- L-Isoleucine [extracellular] -> L-Isoleucine [cytosol]. L-isoleucine transport via diffusion (extracellular to periplasm), no gene assigned.
- L-Methionine [extracellular] -> L-Methionine [cytosol]. L-methionine transport via diffusion (extracellular to periplasm), no gene assigned.
- L-Arginine [extracellular] -> L-Arginine [cytosol]. L-arginine transport via diffusion (extracellular to periplasm), no gene assigned.
- Ca2+ [extracellular] -> Ca2+ [cytosol]. calcium (Ca+2) transport via diffusion (extracellular to periplasm), no gene assigned.
- L-Leucine [extracellular] -> L-Leucine [cytosol]. L-leucine transport via diffusion (extracellular to periplasm), no gene assigned.
- L-Tryptophan [extracellular] -> L-Tryptophan [cytosol]. tryptophan uptake, no gene assigned.
- L-Lysine [extracellular] -> L-Lysine [cytosol]. Trans-Rxnbwi-115362.Ce.Maizeexp.Lys_Lys, no gene assigned.
- Pyridoxol [extracellular] -> Pyridoxol [cytosol]. Vitamin B6 Transport (Plasma Membrane), no gene assigned.
- K+ [extracellular] -> K+ [cytosol]. Potassium uptake (EC 1.A.1.-.-), no gene assigned.
- Nicotinamide [extracellular] -> Nicotinamide [cytosol]. Nicotinamide Transport, no gene assigned.
- Mg [extracellular] -> Mg [cytosol]. magnesium transport in/out via permease (no H+) (EC 1.A.35.-.-), no gene assigned.
- HYXN [extracellular] -> HYXN [cytosol]. Hypoxanthine transport (periplasm), no gene assigned.
- BIOT [extracellular] -> BIOT [cytosol]. TRANS-RXN0-240.cp, no gene assigned.
- Co2+ [extracellular] -> Co2+ [cytosol]. cobalt (Co+2) transport via diffusion (extracellular to periplasm), no gene assigned.
- PAN [extracellular] -> PAN [cytosol]. Pantothenate transport via diffusion (extracellular to periplasm), no gene assigned.
- Cl- [extracellular] -> Cl- [cytosol]. chloride (Cl-1) transport via diffusion (extracellular to periplasm), no gene assigned.
- L-Cysteine [extracellular] -> L-Cysteine [cytosol]. L-cysteine transport via diffusion (extracellular to periplasm), no gene assigned.
- Cytosine [extracellular] -> Cytosine [cytosol]. cytosine transport via diffusion (extracellular to periplasm), no gene assigned.
- L-Threonine [extracellular] -> L-Threonine [cytosol]. L-threonine transport via diffusion (extracellular to periplasm), no gene assigned.
- D-Glucose [extracellular] -> D-Glucose [cytosol]. glucose transport via diffusion (extracellular to periplasm), no gene assigned.
- L-Glutamine [extracellular] + Na+ [extracellular] -> L-Glutamine [cytosol] + Na+ [cytosol]. Na+ Glutamine symporter, no gene assigned.
- L-Asparagine [extracellular] -> L-Asparagine [cytosol]. Trans-Rxnbwi-115362.Ce.Maizeexp.Asn_Asn, no gene assigned.
- L-Alanine [extracellular] + Na+ [extracellular] -> L-Alanine [cytosol] + Na+ [cytosol]. Alanine-Sodium Symporter, no gene assigned.
- L-Glutamate [extracellular] + L-Aspartate [extracellular] -> L-Glutamate [cytosol] + L-Aspartate [cytosol]. aspartate-glutamate peroxisomal shuttle, no gene assigned.
- L-Phenylalanine [extracellular] -> L-Phenylalanine [cytosol]. L-phenylalanine transport via diffusion (extracellular to periplasm), no gene assigned.
- L-Serine [extracellular] + Na+ [extracellular] -> L-Serine [cytosol] + Na+ [cytosol]. L-serine via sodium symport (periplasm), no gene assigned.
- Glycine [extracellular] -> Glycine [cytosol]. Trans-Rxnbwi-115362.Ce.Maizeexp.Gly_Gly, no gene assigned.

Subsystem: Transport